AGORA2 Mycobacterium abscessus M24: Fatty acid oxidation
Organism: Mycobacterium abscessus M24
9 reactions and 27 genes.
Reactions are grouped by the subsystem they have in other AGORA2 strains.

1. acetyl-CoA C-acyltransferase (butanoyl-CoA) (r), EC 2.3.1.16
   Acetyl-CoA + Butanoyl-CoA <=> 3-Oxohexanoyl-CoA + CoA  (cytoplasm)
   Genes: UUG_RS04610 or UUG_RS03355 or UUG_RS10045 or UUG_RS01845 or UUG_RS21455 or UUG_RS05710 or UUG_RS08015 or UUG_RS05195 or UUG_RS06685 or UUG_RS25405 or UUG_RS04545 or UUG_RS21455 or UUG_RS05605 or UUG_RS05710 or UUG_RS08015 or UUG_RS22495 or UUG_RS03355 or UUG_RS05195 or UUG_RS06685 or UUG_RS25405

2. acetyl-CoA C-acyltransferase (hexanoyl-CoA) (r), EC 2.3.1.16
   Acetyl-CoA + Hexanoyl-CoA (n-C6:0CoA) <=> 3-Oxooctanoyl-CoA + CoA  (cytoplasm)
   Genes: UUG_RS04610 or UUG_RS06685 or UUG_RS25405 or UUG_RS04545 or UUG_RS05195 or UUG_RS21455 or UUG_RS01845 or UUG_RS08015 or UUG_RS05710 or UUG_RS10045 or UUG_RS03355

3. acetyl-CoA C-acyltransferase (octanoyl-CoA) (r), EC 2.3.1.16
   Acetyl-CoA + Octanoyl-CoA (n-C8:0CoA) <=> 3-Oxodecanoyl-CoA + CoA  (cytoplasm)
   Genes: UUG_RS04610 or UUG_RS03355 or UUG_RS10045 or UUG_RS08015 or UUG_RS05710 or UUG_RS01845 or UUG_RS21455 or UUG_RS05195 or UUG_RS04545 or UUG_RS06685 or UUG_RS25405

4. acetyl-CoA C-acyltransferase (decanoyl-CoA) (r), EC 2.3.1.16
   Acetyl-CoA + Decanoyl-CoA (n-C10:0CoA) <=> 3-Oxododecanoyl-CoA + CoA  (cytoplasm)
   Genes: UUG_RS04610 or UUG_RS10045 or UUG_RS03355 or UUG_RS08015 or UUG_RS05710 or UUG_RS01845 or UUG_RS21455 or UUG_RS04545 or UUG_RS06685 or UUG_RS25405 or UUG_RS05195

5. acetyl-CoA C-acyltransferase (dodecanoyl-CoA) (r), EC 2.3.1.16
   Acetyl-CoA + Dodecanoyl-CoA (n-C12:0CoA) <=> 3-Oxotetradecanoyl-CoA + CoA  (cytoplasm)
   Genes: UUG_RS04610 or UUG_RS04545 or UUG_RS06685 or UUG_RS25405 or UUG_RS05195 or UUG_RS10045 or UUG_RS03355 or UUG_RS05710 or UUG_RS08015 or UUG_RS01845 or UUG_RS21455

6. acetyl-CoA C-acyltransferase (tetradecanoyl-CoA) (r), EC 2.3.1.16
   Acetyl-CoA + Tetradecanoyl-CoA (n-C14:0CoA) <=> 3-oxopalmitoyl-CoA(4-) + CoA  (cytoplasm)
   Genes: UUG_RS04610 or UUG_RS05195 or UUG_RS06685 or UUG_RS25405 or UUG_RS04545 or UUG_RS03355 or UUG_RS10045 or UUG_RS21455 or UUG_RS01845 or UUG_RS08015 or UUG_RS05710

7. Acetyl Coenzyme A Carboxylase, EC 6.4.1.2
   Acetyl-CoA + ATP + Bicarbonate => ADP + H+ + Malonyl-CoA + phosphate  (cytoplasm)
   Genes: UUG_RS14455

8. Malonyl Coenzyme A-Acp Transacylase, EC 2.3.1.85
   acyl carrier protein + Malonyl-CoA <=> CoA + Malonyl-[acyl-carrier protein]  (cytoplasm)
   Genes: UUG_RS11710 or UUG_RS10900 or UUG_RS12775 or UUG_RS19870 or UUG_RS10120 or UUG_RS11245 or UUG_RS12780

9. Acetyl Coenzyme A Acp Transacylase, EC 2.3.1.38
   acyl carrier protein + Acetyl-CoA <=> Acetyl-ACP + CoA  (cytoplasm)
   Genes: (UUG_RS06300 or UUG_RS11480) and (UUG_RS10870 or UUG_RS10880 or UUG_RS10110 or UUG_RS26215)